# Cardiolipin Biosynthesis CL(16:0/20:4(5Z,8Z,11Z,14Z)/18:1(9Z)/22:5(4Z,7Z,10Z,13Z,16Z)) (SMP0207431)

Organism: Homo sapiens
Category: Metabolic

## Description
Cardiolipin (CL) is an important component of the inner mitochondrial membrane where it constitutes about 20% of the total lipid composition. It is essential for the optimal function of numerous enzymes that are involved in mitochondrial energy metabolism (Wikipedia). Cardiolipin biosynthesis occurs mainly in the mitochondria, but there also exists an alternative synthesis route for CDP-diacylglycerol that takes place in the endoplasmic reticulum. This second route may supplement this pathway. All membrane-localized enzymes are coloured dark green in the image. First, dihydroxyacetone phosphate (or glycerone phosphate) from glycolysis is used by the cytosolic enzyme glycerol-3-phosphate dehydrogenase [NAD(+)] to synthesize sn-glycerol 3-phosphate. Second, the mitochondrial outer membrane enzyme glycerol-3-phosphate acyltransferase esterifies an acyl-group to the sn-1 position of sn-glycerol 3-phosphate to form 1-acyl-sn-glycerol 3-phosphate (lysophosphatidic acid or LPA). Third, the enzyme 1-acyl-sn-glycerol-3-phosphate acyltransferase converts LPA into phosphatidic acid (PA or 1,2-diacyl-sn-glycerol 3-phosphate) by esterifying an acyl-group to the sn-2 position of the glycerol backbone. PA is then transferred to the inner mitochondrial membrane to continue cardiolipin synthesis. Fourth, magnesium-dependent phosphatidate cytidylyltransferase catalyzes the conversion of PA into CDP-diacylglycerol. Fifth, CDP-diacylglycerol--glycerol-3-phosphate 3-phosphatidyltransferase synthesizes phosphatidylglycerophosphate (PGP). Sixth, phosphatidylglycerophosphatase and protein-tyrosine phosphatase dephosphorylates PGP to form phosphatidylglycerol (PG). Last, cardiolipin synthase catalyzes the synthesis of cardiolipin by transferring a phosphatidyl group from a second CDP-diacylglycerol to PG. It requires a divalent metal cation cofactor.

## Reactions among these elements
1. Dihydroxyacetone phosphate + NADH => Glycerol 3-phosphate + NAD; enzyme: Glycerol-3-phosphate dehydrogenase [NAD(+)], cytoplasmic (GPD1)
2. LysoPA(16:0/0:0) + Arachidonyl-CoA => PA(16:0/20:4(5Z,8Z,11Z,14Z)) + Coenzyme A; enzyme: 1-Acyl-sn-glycerol-3-phosphate acyltransferase epsilon (AGPAT5)
3. Cytidine triphosphate + PA(16:0/20:4(5Z,8Z,11Z,14Z)) => Pyrophosphate + CDP-DG(16:0/20:4(5Z,8Z,11Z,14Z)); enzyme: Phosphatidate cytidylyltransferase 2 (CDS2)
4. CDP-DG(16:0/20:4(5Z,8Z,11Z,14Z)) + Glycerol 3-phosphate => PGP(16:0/20:4(5Z,8Z,11Z,14Z)) + Cytidine monophosphate; enzyme: CDP-diacylglycerol--glycerol-3-phosphate 3-phosphatidyltransferase, mitochondrial (PGS1)

## Proteins
Glycerol-3-phosphate dehydrogenase [NAD(+)], cytoplasmic (GPD1, P21695); 1-Acyl-sn-glycerol-3-phosphate acyltransferase epsilon (AGPAT5, Q9NUQ2); Phosphatidate cytidylyltransferase 2 (CDS2, O95674); CDP-diacylglycerol--glycerol-3-phosphate 3-phosphatidyltransferase, mitochondrial (PGS1, Q32NB8); Phosphatidylglycerophosphatase and protein-tyrosine phosphatase 1 (PTPMT1, Q8WUK0); Cardiolipin synthase (CRLS1, Q9UJA2); Glycerol-3-phosphate acyltransferase

## Genes in the diagram
GPAM

## Metabolites
Arachidonyl-CoA; CDP-DG(16:0/20:4(5Z,8Z,11Z,14Z)); CDP-DG(18:1(9Z)/22:5(4Z,7Z,10Z,13Z,16Z)); Coenzyme A; Cytidine monophosphate; Cytidine triphosphate; Dihydroxyacetone phosphate; Glycerol 3-phosphate; Hydrogen Ion; LysoPA(16:0/0:0); NAD; NADH; PA(16:0/20:4(5Z,8Z,11Z,14Z)); PG(16:0/16:0); PGP(16:0/20:4(5Z,8Z,11Z,14Z)); Phosphate; Pyrophosphate; Water

## References
PMID 16678169, PMID 21173190, PMID 22409430, PMID 16460752, PMID 24549054, PMID 7772607, PMID 14702039, PMID 17974005